Carbon fixation pathways in prokaryotes - Bacillus sp. HBCD-sjtu
KEGG pathway bahb00720
Organism: Bacillus sp. HBCD-sjtu (Prokaryotes > Bacteria > Bacilli > Bacillus)
Genes are placed on KEGG's reference pathway by orthology. The organism may not use every step.
Only part of this genome's gene assignments is listed here.
Class: Metabolism > Energy metabolism

Reactions
  Fumarate <=> (S)-Malate. (S)-Malate <=> Fumarate + H2O (R01082, EC 4.2.1.2). Catalysed by fumarate hydratase, class II: fumC (CU648_23660).
  Pyruvate => Oxaloacetate. ATP + Pyruvate + HCO3- <=> ADP + Orthophosphate + Oxaloacetate (R00344, EC 6.4.1.1). Catalysed by pyruvate carboxylase: pyc (CU648_06070).
  Acetyl-CoA <=> Acetyl phosphate. Acetyl-CoA + Orthophosphate <=> CoA + Acetyl phosphate (R00230, EC 2.3.1.8). Catalysed by phosphate acetyltransferase: pta (CU648_13800).

Modules complete in this genome
  Phosphate acetyltransferase-acetate kinase pathway, acetyl-CoA => acetate (M00579)
